A KEGG organism pathway
Organism: Achromobacter xylosoxidans NCTC10807 (Prokaryotes > Bacteria > Betaproteobacteria > Achromobacter)
Projected from a reference pathway through KEGG orthologs, so not all of it need apply to this organism.

[Genes]
nth (ERS451415_01423): Endonuclease III [K10773; EC 3.2.2.-, 4.2.99.18]
ung (ERS451415_05963): Uracil-DNA glycosylase [K03648; EC 3.2.2.27]
mutY (ERS451415_00521): A/G-specific adenine glycosylase [K03575; EC 3.2.2.31]
ERS451415_01881: 3-methyladenine DNA glycosylase [K03652; EC 3.2.2.21]
mutM (ERS451415_05369): Formamidopyrimidine-DNA glycosylase [K10563; EC 3.2.2.23, 4.2.99.18]
alkA_3 (ERS451415_05146): DNA-3-methyladenine glycosylase 2 [K01247; EC 3.2.2.21]
alkA_1 (ERS451415_04433): DNA-3-methyladenine glycosylase [K01247; EC 3.2.2.21]
alkA_2 (ERS451415_05073): DNA-3-methyladenine glycosylase 2 [K13529; EC 3.2.2.21]
tag (ERS451415_00851): DNA-3-methyladenine glycosylase 1 [K01246; EC 3.2.2.20]
ERS451415_04177: uracil-DNA glycosylase family domain [K21929; EC 3.2.2.27]
ERS451415_01398: uracil-DNA glycosylase%2C family 4 [K21929; EC 3.2.2.27]
xthA (ERS451415_02335): Exodeoxyribonuclease III [K01142; EC 3.1.11.2]
exoA (ERS451415_05924): Exodeoxyribonuclease [K01142; EC 3.1.11.2]
polA (ERS451415_01690): DNA polymerase I [K02335; EC 2.7.7.7]
recJ (ERS451415_03713): Single-stranded-DNA-specific exonuclease recJ [K07462; EC 3.1.-.-]
ligA (ERS451415_01402): DNA ligase [K01972; EC 6.5.1.2]

This pathway is Base excision repair - Achromobacter xylosoxidans NCTC10807.
KEGG pathway axx03410
Class: Genetic Information Processing > Replication and repair

Base excision repair (BER) is the predominant DNA damage repair pathway for the processing of small base lesions, derived from oxidation and alkylation damages. BER is normally defined as DNA repair initiated by lesion-specific DNA glycosylases and completed by either of the two sub-pathways: short-patch BER where only one nucleotide is replaced and long-patch BER where 2-13 nucleotides are replaced. Each sub-pathway of BER relies on the formation of protein complexes that assemble at the site of the DNA lesion and facilitate repair in a coordinated fashion. This process of complex formation appears to provide an increase in specificity and efficiency to the BER pathway, thereby facilitating the maintenance of genome integrity by preventing the accumulation of highly toxic repair intermediates.
